Halomonas_elongata_Model (EnuhBlaise/Halomonas-elongata-Genome-Scale-Model): Glycerophospholipid metabolism (part 1 of 2)
Organism: Halomonas elongata
175 reactions and 24 genes.
The model file names no subsystems; reactions are grouped by the subsystem or pathway that their identifiers have in BiGG, VMH, KEGG or MetaCyc, so a group may be only a fragment of its pathway.

1. Acyl-(acyl carrier protein):phosphate acyltransferase (C12:0) (ACPPAT120)
   Dodecanoyl-ACP (n-C12:0ACP) + H+ + Phosphate → Acyl carrier protein + Dodecanoly-phosphate (n-C12:0)  (cytosol)
   Genes: fig_6666666_879901_peg_1974 or (fig_6666666_879901_peg_1974 and fig_6666666_879901_peg_1977)

2. Acyl-phosphate:glycerol-3-phosphate acyltransferase (C12:0) (APG3PAT120)
   Dodecanoly-phosphate (n-C12:0) + Glycerol 3-phosphate → 1-dodecanoyl-sn-glycerol 3-phosphate + H+ + Phosphate  (cytosol)
   Genes: fig_6666666_879901_peg_1826

3. 1-tetradecanoyl-sn-glycerol 3-phosphate O-acyltransferase (n-C12:0) (AGPAT120), EC 2.3.1.51
   1-dodecanoyl-sn-glycerol 3-phosphate + Dodecanoyl-ACP (n-C12:0ACP) → Acyl carrier protein + 1,2-didodecanoyl-sn-glycerol 3-phosphate  (cytosol)
   Genes: fig_6666666_879901_peg_604

4. CDP-diacylglycerol synthetase (n-C12:0) (DASYN120), EC 2.7.7.41
   CTP + H+ + 1,2-didodecanoyl-sn-glycerol 3-phosphate → CDP-1,2-didodecanoylglycerol + Diphosphate  (cytosol)
   Genes: fig_6666666_879901_peg_1734

5. Phosphatidylglycerol synthase (n-C12:0) (PGSA120), EC 2.7.8.5
   CDP-1,2-didodecanoylglycerol + Glycerol 3-phosphate → CMP + H+ + Phosphatidylglycerophosphate (didodecanoyl, n-C12:0)  (cytosol)
   Genes: fig_6666666_879901_peg_952

6. Phosphatidylglycerol phosphate phosphatase (n-C14:0) (PGPP120), EC 3.1.3.27
   H2O + Phosphatidylglycerophosphate (didodecanoyl, n-C12:0) → Phosphatidylglycerol (didodecanoyl, n-C12:0) + Phosphate  (cytosol)
   Genes: fig_6666666_879901_peg_2758

7. Phosphatidylserine syntase (n-C12:0) (PSSA120), EC 2.7.8.8
   CDP-1,2-didodecanoylglycerol + L-Serine → CMP + H+ + Phosphatidylserine (didodecanoyl, n-C12:0)  (cytosol)
   Genes: fig_6666666_879901_peg_2944

8. Phosphatidylserine decarboxylase (n-C12:0) (PSD120), EC 4.1.1.65
   H+ + Phosphatidylserine (didodecanoyl, n-C12:0) → CO2 + Phosphatidylethanolamine (didodecanoyl, n-C12:0)  (cytosol)
   Genes: fig_6666666_879901_peg_2932

9. Phosphatidate phosphatase (n-C12:0) (PAPA120)
   H2O + 1,2-didodecanoyl-sn-glycerol 3-phosphate → 1,2-Diacyl-sn-glycerol (didodecanoyl, n-C12:0) + Phosphate  (cytosol)

10. Diacylglycerol kinase (n-C12:0) (DAGK120)
   1,2-Diacyl-sn-glycerol (didodecanoyl, n-C12:0) + ATP → ADP + H+ + 1,2-didodecanoyl-sn-glycerol 3-phosphate  (cytosol)
   Genes: fig_6666666_879901_peg_3297 or fig_6666666_879901_peg_461

11. Acylphosphatase (C12:0) (APH120)
   Dodecanoly-phosphate (n-C12:0) + H2O → Dodecanoate (n-C12:0) + 2 H+ + Phosphate  (cytosol)
   Genes: fig_6666666_879901_peg_163

12. 2-acyl-glycerophospho-ethanolamine acyltransferase (n-C12:0) (2AGPEAT120)
   2-Acyl-sn-glycero-3-phosphoethanolamine (n-C12:0) + ATP + Dodecanoate (n-C12:0) → AMP + Phosphatidylethanolamine (didodecanoyl, n-C12:0) + Diphosphate  (cytosol)
   Genes: fig_6666666_879901_peg_1505

13. 2-acyl-glycerophospho-glycerol acyltransferase (n-C12:0) (2AGPGAT120)
   2-Acyl-sn-glycero-3-phosphoglycerol (n-C12:0) + ATP + Dodecanoate (n-C12:0) → AMP + Phosphatidylglycerol (didodecanoyl, n-C12:0) + Diphosphate  (cytosol)
   Genes: fig_6666666_879901_peg_1505

14. Acyl-(acyl carrier protein):phosphate acyltransferase (C14:0) (ACPPAT140)
   H+ + Myristoyl-ACP (n-C14:0ACP) + Phosphate → Acyl carrier protein + Tetradecanoyl-phosphate (n-C14:0)  (cytosol)
   Genes: fig_6666666_879901_peg_1974 or (fig_6666666_879901_peg_1974 and fig_6666666_879901_peg_1977)

15. Acyl-phosphate:glycerol-3-phosphate acyltransferase (C14:0) (APG3PAT140)
   Glycerol 3-phosphate + Tetradecanoyl-phosphate (n-C14:0) → 1-tetradecanoyl-sn-glycerol 3-phosphate + H+ + Phosphate  (cytosol)
   Genes: fig_6666666_879901_peg_1826

16. 1-tetradecanoyl-sn-glycerol 3-phosphate O-acyltransferase (n-C14:0) (AGPAT140), EC 2.3.1.51
   1-tetradecanoyl-sn-glycerol 3-phosphate + Myristoyl-ACP (n-C14:0ACP) → Acyl carrier protein + 1,2-ditetradecanoyl-sn-glycerol 3-phosphate  (cytosol)
   Genes: fig_6666666_879901_peg_604

17. CDP-diacylglycerol synthetase (n-C14:0) (DASYN140), EC 2.7.7.41
   CTP + H+ + 1,2-ditetradecanoyl-sn-glycerol 3-phosphate → CDP-1,2-ditetradecanoylglycerol + Diphosphate  (cytosol)
   Genes: fig_6666666_879901_peg_1734

18. Phosphatidylglycerol synthase (n-C14:0) (PGSA140)
   CDP-1,2-ditetradecanoylglycerol + Glycerol 3-phosphate → CMP + H+ + Phosphatidylglycerophosphate (ditetradecanoyl, n-C14:0)  (cytosol)
   Genes: fig_6666666_879901_peg_952

19. Phosphatidylserine syntase (n-C14:0) (PSSA140)
   CDP-1,2-ditetradecanoylglycerol + L-Serine → CMP + H+ + Phosphatidylserine (ditetradecanoyl, n-C14:0)  (cytosol)

20. Phosphatidylserine decarboxylase (n-C14:0) (PSD140)
   H+ + Phosphatidylserine (ditetradecanoyl, n-C14:0) → CO2 + Phosphatidylethanolamine (ditetradecanoyl, n-C14:0)  (cytosol)

21. Phosphatidate phosphatase (n-C14:0) (PAPA140)
   H2O + 1,2-ditetradecanoyl-sn-glycerol 3-phosphate → 1,2-Diacyl-sn-glycerol (ditetradecanoyl, n-C14:0) + Phosphate  (cytosol)

22. Diacylglycerol kinase (n-C14:0) (DAGK140)
   1,2-Diacyl-sn-glycerol (ditetradecanoyl, n-C14:0) + ATP → ADP + H+ + 1,2-ditetradecanoyl-sn-glycerol 3-phosphate  (cytosol)
   Genes: fig_6666666_879901_peg_3297 or fig_6666666_879901_peg_461

23. Acylphosphatase (C14:0) (APH140)
   H2O + Tetradecanoyl-phosphate (n-C14:0) → 2 H+ + Phosphate + Tetradecanoate (n-C14:0)  (cytosol)
   Genes: fig_6666666_879901_peg_163

24. 2-acyl-glycerophospho-ethanolamine acyltransferase (n-C14:0) (2AGPEAT140)
   2-Acyl-sn-glycero-3-phosphoethanolamine (n-C14:0) + ATP + Tetradecanoate (n-C14:0) → AMP + Phosphatidylethanolamine (ditetradecanoyl, n-C14:0) + Diphosphate  (cytosol)
   Genes: fig_6666666_879901_peg_1505

25. 2-acyl-glycerophospho-glycerol acyltransferase (n-C14:0) (2AGPGAT140)
   2-Acyl-sn-glycero-3-phosphoglycerol (n-C14:0) + ATP + Tetradecanoate (n-C14:0) → AMP + Phosphatidylglycerol (ditetradecanoyl, n-C14:0) + Diphosphate  (cytosol)
   Genes: fig_6666666_879901_peg_1505

26. Acyl-(acyl carrier protein):phosphate acyltransferase (C14:1) (ACPPAT141)
   H+ + Phosphate + Cis-tetradec-7-enoyl-[acyl-carrier protein] (n-C14:1) → Acyl carrier protein + Tetradecanoyl-phosphate (n-C14:1)  (cytosol)
   Genes: fig_6666666_879901_peg_1974 or (fig_6666666_879901_peg_1974 and fig_6666666_879901_peg_1977)

27. Acyl-phosphate:glycerol-3-phosphate acyltransferase (C14:1) (APG3PAT141)
   Glycerol 3-phosphate + Tetradecanoyl-phosphate (n-C14:1) → 1-tetradec-7-enoyl-sn-glycerol 3-phosphate + H+ + Phosphate  (cytosol)
   Genes: fig_6666666_879901_peg_1826

28. 1-tetradec-7-enoyl-sn-glycerol 3-phosphate O-acyltransferase (n-C14:1) (AGPAT141), EC 2.3.1.51
   1-tetradec-7-enoyl-sn-glycerol 3-phosphate + Cis-tetradec-7-enoyl-[acyl-carrier protein] (n-C14:1) → Acyl carrier protein + 1,2-ditetradec-7-enoyl-sn-glycerol 3-phosphate  (cytosol)
   Genes: fig_6666666_879901_peg_604

29. CDP-diacylglycerol synthetase (n-C14:1) (DASYN141), EC 2.7.7.41
   CTP + H+ + 1,2-ditetradec-7-enoyl-sn-glycerol 3-phosphate → CDP-1,2-ditetradec-7-enoylglycerol + Diphosphate  (cytosol)
   Genes: fig_6666666_879901_peg_1734

30. Phosphatidylglycerol synthase (n-C14:1) (PGSA141)
   CDP-1,2-ditetradec-7-enoylglycerol + Glycerol 3-phosphate → CMP + H+ + Phosphatidylglycerophosphate (ditetradec-7-enoyl, n-C14:1)  (cytosol)
   Genes: fig_6666666_879901_peg_952

31. Phosphatidylserine syntase (n-C14:1) (PSSA141)
   CDP-1,2-ditetradec-7-enoylglycerol + L-Serine → CMP + H+ + Phosphatidylserine (ditetradec-7-enoyl, n-C14:1)  (cytosol)

32. Phosphatidylserine decarboxylase (n-C14:1) (PSD141)
   H+ + Phosphatidylserine (ditetradec-7-enoyl, n-C14:1) → CO2 + Phosphatidylethanolamine (ditetradec-7-enoyl, n-C14:1)  (cytosol)

33. Phosphatidate phosphatase (n-C14:1) (PAPA141)
   H2O + 1,2-ditetradec-7-enoyl-sn-glycerol 3-phosphate → 1,2-Diacyl-sn-glycerol (ditetradec-7-enoyl, n-C14:1) + Phosphate  (cytosol)

34. Diacylglycerol kinase (n-C14:1) (DAGK141)
   1,2-Diacyl-sn-glycerol (ditetradec-7-enoyl, n-C14:1) + ATP → ADP + H+ + 1,2-ditetradec-7-enoyl-sn-glycerol 3-phosphate  (cytosol)
   Genes: fig_6666666_879901_peg_3297 or fig_6666666_879901_peg_461

35. Acylphosphatase (C14:1) (APH141)
   H2O + Tetradecanoyl-phosphate (n-C14:1) → 2 H+ + Phosphate + Tetradecenoate (n-C14:1)  (cytosol)
   Genes: fig_6666666_879901_peg_163

36. 2-acyl-glycerophospho-ethanolamine acyltransferase (n-C14:1) (2AGPEAT141)
   2-Acyl-sn-glycero-3-phosphoethanolamine (n-C14:1) + ATP + Tetradecenoate (n-C14:1) → AMP + Phosphatidylethanolamine (ditetradec-7-enoyl, n-C14:1) + Diphosphate  (cytosol)
   Genes: fig_6666666_879901_peg_1505

37. 2-acyl-glycerophospho-glycerol acyltransferase (n-C14:1) (2AGPGAT141)
   2-Acyl-sn-glycero-3-phosphoglycerol (n-C14:1) + ATP + Tetradecenoate (n-C14:1) → AMP + Phosphatidylglycerol (ditetradec-7-enoyl, n-C14:1) + Diphosphate  (cytosol)
   Genes: fig_6666666_879901_peg_1505

38. Acyl-(acyl carrier protein):phosphate acyltransferase (C16:0) (ACPPAT160)
   H+ + Palmitoyl-ACP (n-C16:0ACP) + Phosphate → Acyl carrier protein + Hexadecanoyl-phosphate (n-C16:0)  (cytosol)
   Genes: fig_6666666_879901_peg_1974 or (fig_6666666_879901_peg_1974 and fig_6666666_879901_peg_1977)

39. Acyl-phosphate:glycerol-3-phosphate acyltransferase (C16:0) (APG3PAT160)
   Glycerol 3-phosphate + Hexadecanoyl-phosphate (n-C16:0) → 1-hexadecanoyl-sn-glycerol 3-phosphate + H+ + Phosphate  (cytosol)
   Genes: fig_6666666_879901_peg_1826

40. 1-hexadecanoyl-sn-glycerol 3-phosphate O-acyltransferase (n-C16:0) (AGPAT160), EC 2.3.1.51
   1-hexadecanoyl-sn-glycerol 3-phosphate + Palmitoyl-ACP (n-C16:0ACP) → Acyl carrier protein + 1,2-dihexadecanoyl-sn-glycerol 3-phosphate  (cytosol)
   Genes: fig_6666666_879901_peg_604

41. CDP-diacylglycerol synthetase (n-C16:0) (DASYN160), EC 2.7.7.41
   CTP + H+ + 1,2-dihexadecanoyl-sn-glycerol 3-phosphate → CDP-1,2-dihexadecanoylglycerol + Diphosphate  (cytosol)
   Genes: fig_6666666_879901_peg_1734

42. CDPPT160
   CDP-1,2-dihexadecanoylglycerol + Myo-Inositol → CMP + H+ + Phosphatidyl 1D myo inositol  (cytosol)

43. Phosphatidylglycerol synthase (n-C16:0) (PGSA160), EC 2.7.8.5
   CDP-1,2-dihexadecanoylglycerol + Glycerol 3-phosphate → CMP + H+ + Phosphatidylglycerophosphate (dihexadecanoyl, n-C16:0)  (cytosol)
   Genes: fig_6666666_879901_peg_3979 or fig_6666666_879901_peg_952

44. Phosphatidylglycerol phosphate phosphatase (n-C16:0) (PGPP160), EC 3.1.3.27
   H2O + Phosphatidylglycerophosphate (dihexadecanoyl, n-C16:0) → Phosphatidylglycerol (dihexadecanoyl, n-C16:0) + Phosphate  (cytosol)
   Genes: fig_6666666_879901_peg_2758

45. Phosphatidylserine syntase (n-C16:0) (PSSA160), EC 2.7.8.8
   CDP-1,2-dihexadecanoylglycerol + L-Serine → CMP + H+ + Phosphatidylserine (dihexadecanoyl, n-C16:0)  (cytosol)
   Genes: fig_6666666_879901_peg_2944

46. Phosphatidylserine decarboxylase (n-C16:0) (PSD160), EC 4.1.1.65
   H+ + Phosphatidylserine (dihexadecanoyl, n-C16:0) → CO2 + Phosphatidylethanolamine (dihexadecanoyl, n-C16:0)  (cytosol)
   Genes: fig_6666666_879901_peg_2932

47. Acylphosphatase (C16:0) (APH160)
   H2O + Hexadecanoyl-phosphate (n-C16:0) → 2 H+ + Hexadecanoate (n-C16:0) + Phosphate  (cytosol)
   Genes: fig_6666666_879901_peg_163

48. 2-acyl-glycerophospho-ethanolamine acyltransferase (n-C16:0) (2AGPEAT160), EC 2.3.1.40
   2-Acyl-sn-glycero-3-phosphoethanolamine (n-C16:0) + ATP + Hexadecanoate (n-C16:0) → AMP + Phosphatidylethanolamine (dihexadecanoyl, n-C16:0) + Diphosphate  (cytosol)
   Genes: fig_6666666_879901_peg_1505

49. 2-acyl-glycerophospho-glycerol acyltransferase (n-C16:0) (2AGPGAT160)
   2-Acyl-sn-glycero-3-phosphoglycerol (n-C16:0) + ATP + Hexadecanoate (n-C16:0) → AMP + Phosphatidylglycerol (dihexadecanoyl, n-C16:0) + Diphosphate  (cytosol)
   Genes: fig_6666666_879901_peg_1505

50. Acyl-(acyl carrier protein):phosphate acyltransferase (C16:1) (ACPPAT161)
   H+ + Cis-hexadec-9-enoyl-[acyl-carrier protein] (n-C16:1) + Phosphate → Acyl carrier protein + Hexadecanoyl-phosphate (n-C16:1)  (cytosol)
   Genes: fig_6666666_879901_peg_1974 or (fig_6666666_879901_peg_1974 and fig_6666666_879901_peg_1977)

51. Acyl-phosphate:glycerol-3-phosphate acyltransferase (C16:1) (APG3PAT161)
   Glycerol 3-phosphate + Hexadecanoyl-phosphate (n-C16:1) → 1-hexadec-9-enoyl-sn-glycerol 3-phosphate + H+ + Phosphate  (cytosol)
   Genes: fig_6666666_879901_peg_1826

52. 1-hexadec-7-enoyl-sn-glycerol 3-phosphate O-acyltransferase (n-C16:1) (AGPAT161), EC 2.3.1.51
   1-hexadec-9-enoyl-sn-glycerol 3-phosphate + Cis-hexadec-9-enoyl-[acyl-carrier protein] (n-C16:1) → Acyl carrier protein + 1,2-dihexadec-9-enoyl-sn-glycerol 3-phosphate  (cytosol)
   Genes: fig_6666666_879901_peg_604

53. CDP-diacylglycerol synthetase (n-C16:1) (DASYN161), EC 2.7.7.41
   CTP + H+ + 1,2-dihexadec-9-enoyl-sn-glycerol 3-phosphate → CDP-1,2-dihexadec-9-enoylglycerol + Diphosphate  (cytosol)
   Genes: fig_6666666_879901_peg_1734

54. Phosphatidylglycerol synthase (n-C16:1) (PGSA161), EC 2.7.8.5
   CDP-1,2-dihexadec-9-enoylglycerol + Glycerol 3-phosphate → CMP + H+ + Phosphatidylglycerophosphate (dihexadec-9-enoyl, n-C16:1)  (cytosol)
   Genes: fig_6666666_879901_peg_3979 or fig_6666666_879901_peg_952

55. Phosphatidylglycerol phosphate phosphatase (n-C16:1) (PGPP161), EC 3.1.3.27
   H2O + Phosphatidylglycerophosphate (dihexadec-9-enoyl, n-C16:1) → Phosphatidylglycerol (dihexadec-9-enoyl, n-C16:1) + Phosphate  (cytosol)
   Genes: fig_6666666_879901_peg_2758

56. Phosphatidylserine syntase (n-C16:1) (PSSA161), EC 2.7.8.8
   CDP-1,2-dihexadec-9-enoylglycerol + L-Serine → CMP + H+ + Phosphatidylserine (dihexadec-9-enoyl, n-C16:1)  (cytosol)
   Genes: fig_6666666_879901_peg_2944

57. Phosphatidylserine decarboxylase (n-C16:1) (PSD161), EC 4.1.1.65
   H+ + Phosphatidylserine (dihexadec-9-enoyl, n-C16:1) → CO2 + Phosphatidylethanolamine (dihexadec-9enoyl, n-C16:1)  (cytosol)
   Genes: fig_6666666_879901_peg_2932

58. Phosphatidate phosphatase (n-C16:1) (PAPA161)
   H2O + 1,2-dihexadec-9-enoyl-sn-glycerol 3-phosphate → 1,2-Diacyl-sn-glycerol (dihexadec-9-enoyl, n-C16:1) + Phosphate  (cytosol)

59. Diacylglycerol kinase (n-C16:1) (DAGK161)
   1,2-Diacyl-sn-glycerol (dihexadec-9-enoyl, n-C16:1) + ATP → ADP + H+ + 1,2-dihexadec-9-enoyl-sn-glycerol 3-phosphate  (cytosol)
   Genes: fig_6666666_879901_peg_3297 or fig_6666666_879901_peg_461

60. Acylphosphatase (C16:1) (APH161)
   H2O + Hexadecanoyl-phosphate (n-C16:1) → 2 H+ + Hexadecenoate (n-C16:1) + Phosphate  (cytosol)
   Genes: fig_6666666_879901_peg_163

61. 2-acyl-glycerophospho-ethanolamine acyltransferase (n-C16:1) (2AGPEAT161)
   2-Acyl-sn-glycero-3-phosphoethanolamine (n-C16:1) + ATP + Hexadecenoate (n-C16:1) → AMP + Phosphatidylethanolamine (dihexadec-9enoyl, n-C16:1) + Diphosphate  (cytosol)
   Genes: fig_6666666_879901_peg_1505

62. 2-acyl-glycerophospho-glycerol acyltransferase (n-C16:1) (2AGPGAT161)
   2-Acyl-sn-glycero-3-phosphoglycerol (n-C16:1) + ATP + Hexadecenoate (n-C16:1) → AMP + Phosphatidylglycerol (dihexadec-9-enoyl, n-C16:1) + Diphosphate  (cytosol)
   Genes: fig_6666666_879901_peg_1505

63. Acyl-(acyl carrier protein):phosphate acyltransferase (C18:0) (ACPPAT180)
   H+ + Octadecanoyl-ACP (n-C18:0ACP) + Phosphate → Acyl carrier protein + Octadecanoyl-phosphate (n-C18:0)  (cytosol)
   Genes: fig_6666666_879901_peg_1974 or (fig_6666666_879901_peg_1974 and fig_6666666_879901_peg_1977)

64. Acyl-phosphate:glycerol-3-phosphate acyltransferase (C18:0) (APG3PAT180)
   Glycerol 3-phosphate + Octadecanoyl-phosphate (n-C18:0) → 1-octadecanoyl-sn-glycerol 3-phosphate + H+ + Phosphate  (cytosol)
   Genes: fig_6666666_879901_peg_1826

65. 1-octadecanoyl-sn-glycerol 3-phosphate O-acyltransferase (n-C18:0) (AGPAT180), EC 2.3.1.51
   1-octadecanoyl-sn-glycerol 3-phosphate + Octadecanoyl-ACP (n-C18:0ACP) → Acyl carrier protein + 1,2-dioctadecanoyl-sn-glycerol 3-phosphate  (cytosol)
   Genes: fig_6666666_879901_peg_604

66. CDP-diacylglycerol synthetase (n-C18:0) (DASYN180), EC 2.7.7.41
   CTP + H+ + 1,2-dioctadecanoyl-sn-glycerol 3-phosphate → CDP-1,2-dioctadecanoylglycerol + Diphosphate  (cytosol)
   Genes: fig_6666666_879901_peg_1734

67. Phosphatidylglycerol synthase (n-C18:0) (PGSA180), EC 2.7.8.5
   CDP-1,2-dioctadecanoylglycerol + Glycerol 3-phosphate → CMP + H+ + Phosphatidylglycerophosphate (dioctadecanoyl, n-C18:0)  (cytosol)
   Genes: fig_6666666_879901_peg_3979 or fig_6666666_879901_peg_952

68. Phosphatidylglycerol phosphate phosphatase (n-C18:0) (PGPP180), EC 3.1.3.27
   H2O + Phosphatidylglycerophosphate (dioctadecanoyl, n-C18:0) → Phosphatidylglycerol (dioctadecanoyl, n-C18:0) + Phosphate  (cytosol)
   Genes: fig_6666666_879901_peg_2758

69. Phosphatidylserine syntase (n-C18:0) (PSSA180), EC 2.7.8.8
   CDP-1,2-dioctadecanoylglycerol + L-Serine → CMP + H+ + Phosphatidylserine (dioctadecanoyl, n-C18:0)  (cytosol)
   Genes: fig_6666666_879901_peg_2944

70. Phosphatidylserine decarboxylase (n-C18:0) (PSD180), EC 4.1.1.65
   H+ + Phosphatidylserine (dioctadecanoyl, n-C18:0) → CO2 + Phosphatidylethanolamine (dioctadecanoyl, n-C18:0)  (cytosol)
   Genes: fig_6666666_879901_peg_2932

71. Phosphatidate phosphatase (n-C18:0) (PAPA180)
   H2O + 1,2-dioctadecanoyl-sn-glycerol 3-phosphate → 1,2-Diacyl-sn-glycerol (dioctadecanoyl, n-C18:0) + Phosphate  (cytosol)

72. Diacylglycerol kinase (n-C18:0) (DAGK180)
   1,2-Diacyl-sn-glycerol (dioctadecanoyl, n-C18:0) + ATP → ADP + H+ + 1,2-dioctadecanoyl-sn-glycerol 3-phosphate  (cytosol)
   Genes: fig_6666666_879901_peg_3297 or fig_6666666_879901_peg_461

73. Acylphosphatase (C18:0) (APH180)
   H2O + Octadecanoyl-phosphate (n-C18:0) → 2 H+ + Octadecanoate (n-C18:0) + Phosphate  (cytosol)
   Genes: fig_6666666_879901_peg_163

74. 2-acyl-glycerophospho-ethanolamine acyltransferase (n-C18:0) (2AGPEAT180), EC 2.3.1.40
   2-Acyl-sn-glycero-3-phosphoethanolamine (n-C18:0) + ATP + Octadecanoate (n-C18:0) → AMP + Phosphatidylethanolamine (dioctadecanoyl, n-C18:0) + Diphosphate  (cytosol)
   Genes: fig_6666666_879901_peg_1505

75. 2-acyl-glycerophospho-glycerol acyltransferase (n-C18:0) (2AGPGAT180)
   2-Acyl-sn-glycero-3-phosphoglycerol (n-C18:0) + ATP + Octadecanoate (n-C18:0) → AMP + Phosphatidylglycerol (dioctadecanoyl, n-C18:0) + Diphosphate  (cytosol)
   Genes: fig_6666666_879901_peg_1505

76. Acyl-(acyl carrier protein):phosphate acyltransferase (C18:1) (ACPPAT181)
   H+ + Cis-octadec-11-enoyl-[acyl-carrier protein] (n-C18:1) + Phosphate → Acyl carrier protein + Octadecanoyl-phosphate (n-C18:1)  (cytosol)
   Genes: fig_6666666_879901_peg_1974 or (fig_6666666_879901_peg_1974 and fig_6666666_879901_peg_1977)

77. Acyl-phosphate:glycerol-3-phosphate acyltransferase (C18:1) (APG3PAT181)
   Glycerol 3-phosphate + Octadecanoyl-phosphate (n-C18:1) → 1-octadec-11-enoyl-sn-glycerol 3-phosphate + H+ + Phosphate  (cytosol)
   Genes: fig_6666666_879901_peg_1826

78. 1-octadec-7-enoyl-sn-glycerol 3-phosphate O-acyltransferase (n-C18:1) (AGPAT181), EC 2.3.1.51
   1-octadec-11-enoyl-sn-glycerol 3-phosphate + Cis-octadec-11-enoyl-[acyl-carrier protein] (n-C18:1) → Acyl carrier protein + 1,2-dioctadec-11-enoyl-sn-glycerol 3-phosphate  (cytosol)
   Genes: fig_6666666_879901_peg_604

79. CDP-diacylglycerol synthetase (n-C18:1) (DASYN181), EC 2.7.7.41
   CTP + H+ + 1,2-dioctadec-11-enoyl-sn-glycerol 3-phosphate → CDP-1,2-dioctadec-11-enoylglycerol + Diphosphate  (cytosol)
   Genes: fig_6666666_879901_peg_1734

80. Phosphatidylglycerol synthase (n-C18:1) (PGSA181), EC 2.7.8.5
   CDP-1,2-dioctadec-11-enoylglycerol + Glycerol 3-phosphate → CMP + H+ + Phosphatidylglycerophosphate (dioctadec-11-enoyl, n-C18:1)  (cytosol)
   Genes: fig_6666666_879901_peg_3979 or fig_6666666_879901_peg_952

81. Phosphatidylglycerol phosphate phosphatase (n-C18:1) (PGPP181), EC 3.1.3.27
   H2O + Phosphatidylglycerophosphate (dioctadec-11-enoyl, n-C18:1) → Phosphatidylglycerol (dioctadec-11-enoyl, n-C18:1) + Phosphate  (cytosol)
   Genes: fig_6666666_879901_peg_2758

82. Phosphatidylserine syntase (n-C18:1) (PSSA181), EC 2.7.8.8
   CDP-1,2-dioctadec-11-enoylglycerol + L-Serine → CMP + H+ + Phosphatidylserine (dioctadec-11-enoyl, n-C18:1)  (cytosol)
   Genes: fig_6666666_879901_peg_2944

83. Phosphatidylserine decarboxylase (n-C18:1) (PSD181), EC 4.1.1.65
   H+ + Phosphatidylserine (dioctadec-11-enoyl, n-C18:1) → CO2 + Phosphatidylethanolamine (dioctadec-11-enoyl, n-C18:1)  (cytosol)
   Genes: fig_6666666_879901_peg_2932

84. Phosphatidate phosphatase (n-C18:1) (PAPA181)
   H2O + 1,2-dioctadec-11-enoyl-sn-glycerol 3-phosphate → 1,2-Diacyl-sn-glycerol (dioctadec-11-enoyl, n-C18:1) + Phosphate  (cytosol)

85. Diacylglycerol kinase (n-C18:1) (DAGK181)
   1,2-Diacyl-sn-glycerol (dioctadec-11-enoyl, n-C18:1) + ATP → ADP + H+ + 1,2-dioctadec-11-enoyl-sn-glycerol 3-phosphate  (cytosol)
   Genes: fig_6666666_879901_peg_3297 or fig_6666666_879901_peg_461

86. Acylphosphatase (C18:1) (APH181)
   H2O + Octadecanoyl-phosphate (n-C18:1) → 2 H+ + Octadecenoate (n-C18:1) + Phosphate  (cytosol)
   Genes: fig_6666666_879901_peg_163

87. 2-acyl-glycerophospho-ethanolamine acyltransferase (n-C18:1) (2AGPEAT181)
   2-Acyl-sn-glycero-3-phosphoethanolamine (n-C18:1) + ATP + Octadecenoate (n-C18:1) → AMP + Phosphatidylethanolamine (dioctadec-11-enoyl, n-C18:1) + Diphosphate  (cytosol)
   Genes: fig_6666666_879901_peg_1505

88. 2-acyl-glycerophospho-glycerol acyltransferase (n-C18:1) (2AGPGAT181)
   2-Acyl-sn-glycero-3-phosphoglycerol (n-C18:1) + ATP + Octadecenoate (n-C18:1) → AMP + Phosphatidylglycerol (dioctadec-11-enoyl, n-C18:1) + Diphosphate  (cytosol)
   Genes: fig_6666666_879901_peg_1505

89. Diacylglycerol kinase (n-C16:0) (DAGK160), EC 2.7.1.107
   1,2-Diacyl-sn-glycerol (dihexadecanoyl, n-C16:0) + ATP → ADP + H+ + 1,2-dihexadecanoyl-sn-glycerol 3-phosphate  (cytosol)
   Genes: fig_6666666_879901_peg_3297 or fig_6666666_879901_peg_461

90. Glycerophosphodiester phosphodiesterase (Glycerophosphocholine) (GPDDA1), EC 3.1.4.46
   Sn-Glycero-3-phosphocholine + H2O → Choline + Glycerol 3-phosphate + H+  (cytosol)
   Genes: fig_6666666_879901_peg_3755 or fig_6666666_879901_peg_390 or fig_6666666_879901_peg_800

91. Glycerol-3-phosphate acyltransferase (C12:0) (G3PAT120), EC 2.3.1.15
   Dodecanoyl-ACP (n-C12:0ACP) + Glycerol 3-phosphate → 1-dodecanoyl-sn-glycerol 3-phosphate + Acyl carrier protein  (cytosol)
   Genes: fig_6666666_879901_peg_1977 or fig_6666666_879901_peg_2778

92. Glycerol-3-phosphate acyltransferase (C14:0) (G3PAT140), EC 2.3.1.15
   Glycerol 3-phosphate + Myristoyl-ACP (n-C14:0ACP) → 1-tetradecanoyl-sn-glycerol 3-phosphate + Acyl carrier protein  (cytosol)
   Genes: fig_6666666_879901_peg_1977